Arginine and proline metabolism - Bifidobacterium breve JCM 7019
KEGG pathway bbrc00330
Organism: Bifidobacterium breve JCM 7019 (Prokaryotes > Bacteria > Actinomycetota > Bifidobacterium)
Derived from the reference map by orthology, which does not show that the pathway is active here.
Class: Metabolism > Amino acid metabolism

## Proline biosynthesis, glutamate => proline (module M00015, complete in this genome)
(1) L-Glutamate => L-Glutamyl 5-phosphate. ATP + L-Glutamate <=> ADP + L-Glutamyl 5-phosphate (R00239, EC 2.7.2.11). Catalysed by glutamate 5-kinase: B7019_1899.
(2) L-Glutamyl 5-phosphate => L-Glutamate 5-semialdehyde. L-Glutamate 5-semialdehyde + Orthophosphate + NADP+ <=> L-Glutamyl 5-phosphate + NADPH + H+ (R03313, EC 1.2.1.41). Catalysed by glutamate-5-semialdehyde dehydrogenase: B7019_0687.
(3) L-Glutamate 5-semialdehyde <=> (S)-1-Pyrroline-5-carboxylate. L-Glutamate 5-semialdehyde <=> (S)-1-Pyrroline-5-carboxylate + H2O (R03314). Non-enzymatic.
(4) (S)-1-Pyrroline-5-carboxylate <=> L-Proline. L-Proline + NADP+ <=> (S)-1-Pyrroline-5-carboxylate + NADPH + H+ (R01251, EC 1.5.1.2). Catalysed by pyrroline-5-carboxylate reductase: B7019_0797.

## Further reactions
N4-Acetylaminobutanal => 4-Acetamidobutanoate. N4-Acetylaminobutanal + NAD+ + H2O <=> 4-Acetamidobutanoate + NADH + H+ (R05050, EC 1.2.1.3). Catalysed by aldehyde dehydrogenase (NAD+): B7019_0534.
(S)-1-Pyrroline-5-carboxylate <=> L-Proline. L-Proline + NAD+ <=> (S)-1-Pyrroline-5-carboxylate + NADH + H+ (R01248, EC 1.5.1.2). Catalysed by pyrroline-5-carboxylate reductase: B7019_0797.
4-Aminobutyraldehyde => 4-Aminobutanoate. 4-Aminobutyraldehyde + NADP+ + H2O <=> 4-Aminobutanoate + NADPH + H+ (R01986, EC 1.2.1.3). Catalysed by aldehyde dehydrogenase (NAD+): B7019_0534.
4-Aminobutyraldehyde => 4-Aminobutanoate. 4-Aminobutyraldehyde + NAD+ + H2O <=> 4-Aminobutanoate + NADH + H+ (R02549, EC 1.2.1.3). Catalysed by aldehyde dehydrogenase (NAD+): B7019_0534.
Creatinine <=> Creatine. Creatinine + H2O <=> Creatine (R01884, EC 3.5.2.10). Catalysed by creatinine amidohydrolase: B7019_1540.
Creatinine => N-Methylhydantoin. Creatinine + H2O <=> N-Methylhydantoin + Ammonia (R02922, EC 3.5.4.21). Catalysed by cytosine/creatinine deaminase: B7019_1544.
L-1-Pyrroline-3-hydroxy-5-carboxylate => Hydroxyproline. Hydroxyproline + NAD+ <=> L-1-Pyrroline-3-hydroxy-5-carboxylate + NADH + H+ (R03291, EC 1.5.1.2). Catalysed by pyrroline-5-carboxylate reductase: B7019_0797.
L-1-Pyrroline-3-hydroxy-5-carboxylate => Hydroxyproline. Hydroxyproline + NADP+ <=> L-1-Pyrroline-3-hydroxy-5-carboxylate + NADPH + H+ (R03293, EC 1.5.1.2). Catalysed by pyrroline-5-carboxylate reductase: B7019_0797.
L-erythro-4-Hydroxyglutamate => (4R)-4-Hydroxy-2-oxoglutarate. L-erythro-4-Hydroxyglutamate + 2-Oxoglutarate <=> (4R)-4-Hydroxy-2-oxoglutarate + L-Glutamate (R05052, EC 2.6.1.1). Catalysed by aspartate aminotransferase: B7019_1897; aspartate aminotransferase: B7019_1063.

## Modules complete in this genome
Proline biosynthesis, glutamate => proline (M00015)
